blankName (saracardoso/Metabolic_Models): Glycosphingolipid biosynthesis-globo series
Organism: Homo sapiens
10 reactions and 13 genes.

1. MAR00806, EC 2.4.1.79
   globotriaosylceramide + UDP-N-acetyl-D-galactosamine -> globoside + H+ + UDP  (lysosome)
   Genes: B3GALNT1 Closed in the default model.

2. MAR00801, EC 2.4.1.228
   LacCer pool + UDP-galactose -> globotriaosylceramide + H+ + UDP  (cytosol)
   Genes: A4GALT Closed in the default model.

3. MAR00803, EC 3.2.1.22
   globotriaosylceramide + H2O -> galactose + LacCer pool  (cytosol)
   Genes: GLA Closed in the default model.

4. MAR00805, EC 2.4.1.79
   globotriaosylceramide + UDP-N-acetyl-D-galactosamine -> globoside + H+ + UDP  (cytosol)
   Genes: B3GALNT1 Closed in the default model.

5. MAR00807, EC 3.2.1.52
   globoside + H2O -> globotriaosylceramide + N-acetylgalactosamine  (cytosol)
   Genes: HEXB or HEXD or HEXA

6. MAR00809, EC 2.4.1.-
   globoside + UDP-galactose -> galactosylgloboside + H+ + UDP  (cytosol)
   Genes: B3GALT5 Closed in the default model.

7. MAR00812, EC 2.4.99.4
   CMP-N-acetylneuraminate + galactosylgloboside -> CMP + monosialylgalactosylgloboside  (cytosol)
   Genes: ST3GAL1 or ST3GAL4 or ST3GAL2 Closed in the default model.

8. MAR00814, EC 2.4.99.8
   monosialylgalactosylgloboside + UDP-N-acetyl-D-galactosamine -> H+ + UDP + V3(NeuAc)2-Gb5Cer  (cytosol)
   Genes: ST8SIA1 Closed in the default model.

9. MAR00810, EC 2.4.1.88
   globoside + UDP-N-acetyl-D-galactosamine -> H+ + IV3GalNAca-Gb4Cer + UDP  (cytosol)
   Genes: GBGT1

10. MAR00811, EC 3.2.1.49
   H2O + IV3GalNAca-Gb4Cer -> globoside + N-acetylgalactosamine  (cytosol)
   Genes: NAGA

Genes: A4GALT, GLA, B3GALNT1, HEXB, HEXD, HEXA, B3GALT5, GBGT1, NAGA, ST3GAL1, ST3GAL4, ST3GAL2, ST8SIA1